A KEGG organism pathway
Organism: Trichosurus vulpecula (common brushtail) (Eukaryotes > Animals > Mammals > other Metatheria) (part 4 of 13)
Projected from a reference pathway through KEGG orthologs, so not all of it need apply to this organism.

## Reaction sequence 36
(1) UMP <=> UDP. ATP + UMP <=> ADP + UDP (R00158, EC 2.7.4.14). Catalysed by UMP-CMP kinase: CMPK1 (118848321); UMP-CMP kinase 2, mitochondrial: CMPK2 (118840872).
(2) UDP <=> UTP. ATP + UDP <=> ADP + UTP (R00156, EC 2.7.4.6). Catalysed by nucleoside-diphosphate kinase: NME3, NME4, 118832839, 118838578, 118838946, NME7, 118846419, NME1, NME6; adenylate/nucleoside-diphosphate kinase: AK9.
(3) UTP <=> CTP. ATP + UTP + Ammonia <=> ADP + Orthophosphate + CTP (R00571, EC 6.3.4.2). Catalysed by CTP synthase: CTPS2 (118839428), CTPS1 (118839925). Alternatively: ATP + UTP + L-Glutamine + H2O <=> ADP + Orthophosphate + CTP + L-Glutamate (R00573, EC 6.3.4.2). Catalysed by CTP synthase: CTPS2, CTPS1.
(4) CTP <=> CDP. ATP + CDP <=> ADP + CTP (R00570, EC 2.7.4.6). Catalysed by nucleoside-diphosphate kinase: NME3, NME4, 118832839, 118838578, 118838946, NME7, 118846419, NME1, NME6; adenylate/nucleoside-diphosphate kinase: AK9.

## Reaction sequence 37
(1) Tetrahydrofolate <=> 5,10-Methylenetetrahydrofolate. 5,10-Methylenetetrahydrofolate + Glycine + H2O <=> Tetrahydrofolate + L-Serine (R00945, EC 2.1.2.1). Catalysed by glycine hydroxymethyltransferase: SHMT1 (118832689), SHMT2 (118850552).
(2) 5,10-Methylenetetrahydrofolate <=> 5,10-Methenyltetrahydrofolate. 5,10-Methylenetetrahydrofolate + NADP+ <=> 5,10-Methenyltetrahydrofolate + NADPH (R01220, EC 1.5.1.5). Catalysed by methylenetetrahydrofolate dehydrogenase (NADP+) / methenyltetrahydrofolate cyclohydrolase / formyltetrahydrofolate synthetase: MTHFD1 (118828517). Alternatively: 5,10-Methylenetetrahydrofolate + NAD+ <=> 5,10-Methenyltetrahydrofolate + NADH (R01218, EC 1.5.1.15). Catalysed by methylenetetrahydrofolate dehydrogenase(NAD+) / 5,10-methenyltetrahydrofolate cyclohydrolase: MTHFD2 (118843329), MTHFD2L (118853742).
(3) 5,10-Methenyltetrahydrofolate <=> 10-Formyltetrahydrofolate. 5,10-Methenyltetrahydrofolate + H2O <=> 10-Formyltetrahydrofolate + H+ (R01655, EC 3.5.4.9). Catalysed by methylenetetrahydrofolate dehydrogenase (NADP+) / methenyltetrahydrofolate cyclohydrolase / formyltetrahydrofolate synthetase: MTHFD1; methylenetetrahydrofolate dehydrogenase(NAD+) / 5,10-methenyltetrahydrofolate cyclohydrolase: MTHFD2, MTHFD2L.
(4) 10-Formyltetrahydrofolate <=> Tetrahydrofolate. Tetrahydrofolate + Formate + ATP <=> ADP + Orthophosphate + 10-Formyltetrahydrofolate (R00943, EC 6.3.4.3). Catalysed by methylenetetrahydrofolate dehydrogenase (NADP+) / methenyltetrahydrofolate cyclohydrolase / formyltetrahydrofolate synthetase: MTHFD1; monofunctional C1-tetrahydrofolate synthase, mitochondrial: MTHFD1L (118858606).

## Reaction sequence 38
(1) beta-D-Glucose 6-phosphate <=> D-Glucono-1,5-lactone 6-phosphate. beta-D-Glucose 6-phosphate + NADP+ <=> D-Glucono-1,5-lactone 6-phosphate + NADPH + H+ (R02736, EC 1.1.1.363, 1.1.1.49). Catalysed by glucose-6-phosphate 1-dehydrogenase: G6PD (118833130); hexose-6-phosphate dehydrogenase: H6PD (118836066). Alternatively: beta-D-Glucose 6-phosphate + NAD+ <=> D-Glucono-1,5-lactone 6-phosphate + NADH + H+ (R10907, EC 1.1.1.363). Catalysed by glucose-6-phosphate 1-dehydrogenase: G6PD.
(2) D-Glucono-1,5-lactone 6-phosphate <=> 6-Phospho-D-gluconate. D-Glucono-1,5-lactone 6-phosphate + H2O <=> 6-Phospho-D-gluconate (R02035, EC 3.1.1.31). Catalysed by 6-phosphogluconolactonase: PGLS (118858149); hexose-6-phosphate dehydrogenase: H6PD.
(3) 6-Phospho-D-gluconate <=> D-Ribulose 5-phosphate. 6-Phospho-D-gluconate + NADP+ <=> D-Ribulose 5-phosphate + CO2 + NADPH + H+ (R01528, EC 1.1.1.44). Catalysed by 6-phosphogluconate dehydrogenase: PGD (118840422). Alternatively: 6-Phospho-D-gluconate + NAD+ <=> D-Ribulose 5-phosphate + CO2 + NADH + H+ (R10221, EC 1.1.1.343). Catalysed by 6-phosphogluconate dehydrogenase: PGD.

## Reaction sequence 39
(1) Pantothenate <=> D-4'-Phosphopantothenate. ATP + Pantothenate <=> ADP + D-4'-Phosphopantothenate (R03018, EC 2.7.1.33). Catalysed by type II pantothenate kinase: PANK1 (118828006), 118841788, PANK2 (118842849), PANK3 (118844930).
(2) D-4'-Phosphopantothenate <=> (R)-4'-Phosphopantothenoyl-L-cysteine. ATP + D-4'-Phosphopantothenate + L-Cysteine <=> AMP + Diphosphate + (R)-4'-Phosphopantothenoyl-L-cysteine (R04230, EC 6.3.2.51). Catalysed by phosphopantothenate---cysteine ligase (ATP): PPCS (118837655).
(3) (R)-4'-Phosphopantothenoyl-L-cysteine <=> Pantetheine 4'-phosphate. (R)-4'-Phosphopantothenoyl-L-cysteine <=> Pantetheine 4'-phosphate + CO2 (R03269, EC 4.1.1.36). Catalysed by phosphopantothenoylcysteine decarboxylase: PPCDC (118828883).
(4) Pantetheine 4'-phosphate <=> Dephospho-CoA. ATP + Pantetheine 4'-phosphate <=> Diphosphate + Dephospho-CoA (R03035, EC 2.7.7.3). Catalysed by phosphopantetheine adenylyltransferase / dephospho-CoA kinase: COASY (118848512).
(5) Dephospho-CoA <=> CoA. ATP + Dephospho-CoA <=> ADP + CoA (R00130, EC 2.7.1.24). Catalysed by phosphopantetheine adenylyltransferase / dephospho-CoA kinase: COASY.

## Reaction sequence 40
(1) Palmitoyl-CoA <=> 3-Dehydrosphinganine. Palmitoyl-CoA + L-Serine <=> 3-Dehydrosphinganine + CoA + CO2 (R01281, EC 2.3.1.50). Catalysed by serine palmitoyltransferase: SPTLC2 (118828185), SPTLC1 (118831610), SPTLC3 (118841706).
(2) 3-Dehydrosphinganine <=> Sphinganine. Sphinganine + NADP+ <=> 3-Dehydrosphinganine + NADPH + H+ (R02978, EC 1.1.1.102). Catalysed by 3-dehydrosphinganine reductase: KDSR (118851499).
(3) Sphinganine <=> Dihydroceramide. Acyl-CoA + Sphinganine <=> CoA + Dihydroceramide (R06517, EC 2.3.1.291, 2.3.1.297, 2.3.1.298, 2.3.1.299). Catalysed by sphingoid base N-stearoyltransferase: CERS1 (118856602); sphingoid base N-palmitoyltransferase: CERS6 (118838894), CERS5 (118851728); very-long-chain ceramide synthase / ultra-long-chain ceramide synthase: CERS3 (118830009).
(4) Dihydroceramide <=> N-Acylsphingosine. Dihydroceramide + 2 Ferrocytochrome b5 + Oxygen + 2 H+ <=> N-Acylsphingosine + 2 Ferricytochrome b5 + 2 H2O (R06519, EC 1.14.19.17). Catalysed by sphingolipid 4-desaturase/C4-monooxygenase: DEGS2 (118843780), DEGS1 (118846622), 118850605.
(5) N-Acylsphingosine <=> Sphingosine. N-Acylsphingosine + H2O <=> Fatty acid + Sphingosine (R01494, EC 3.5.1.23). Catalysed by alkaline ceramidase: ACER2 (118831966), ACER1 (118849480); acid ceramidase: ASAH1 (118854072); neutral ceramidase: ASAH2 (118829431).

## Reaction sequence 41
(1) (Glc)3 (GlcNAc)2 (Man)9 (Asn)1 <=> (Glc)2 (GlcNAc)2 (Man)9 (Asn)1. H2O + G00009 <=> beta-D-Glucose + G00171 (R05979, EC 3.2.1.106). Catalysed by mannosyl-oligosaccharide glucosidase: MOGS (118855289).
(2) (Glc)2 (GlcNAc)2 (Man)9 (Asn)1 <=> (Glc)1 (GlcNAc)2 (Man)9 (Asn)1. H2O + G00171 <=> D-Glucose + G00010 (R05980, EC 3.2.1.207). Catalysed by mannosyl-oligosaccharide alpha-1,3-glucosidase: GANAB (118853211).
(3) (Glc)1 (GlcNAc)2 (Man)9 (Asn)1 <=> (GlcNAc)2 (Man)9 (Asn)1. H2O + G00010 <=> D-Glucose + G00011 (R05981, EC 3.2.1.207). Catalysed by mannosyl-oligosaccharide alpha-1,3-glucosidase: GANAB.
(4) (GlcNAc)2 (Man)9 (Asn)1 <=> (GlcNAc)2 (Man)8 (Asn)1. H2O + G00011 <=> D-Mannose + G10694 (R06722, EC 3.2.1.209). Catalysed by endoplasmic reticulum Man9GlcNAc2 1,2-alpha-mannosidase: MAN1B1 (118844094).
(5) (GlcNAc)2 (Man)8 (Asn)1 <=> (GlcNAc)2 (Man)5 (Asn)1. G10694 + 3 H2O <=> G00012 + 3 D-Mannose (R12479, EC 3.2.1.113). Catalysed by mannosyl-oligosaccharide alpha-1,2-mannosidase: MAN1C1 (118835446), MAN1A2 (118858477), MAN1A1 (118858692).

## Reaction sequence 42 (genes listed for only part of it)
(1) Keratan sulfate <=> (Gal)2 (GlcNAc)2 (S)3. Reaction R07805. No gene is listed for this step.
(2) (Gal)2 (GlcNAc)2 (S)3 <=> (Gal)2 (GlcNAc)2 (S)2. G01945 + H2O <=> G01977 + Sulfate (R07806, EC 3.1.6.4). Catalysed by N-acetylgalactosamine-6-sulfatase: GALNS (118841725).
(3) (Gal)2 (GlcNAc)2 (S)2 <=> (Gal)1 (GlcNAc)2 (S)2. G01977 + H2O <=> G13073 + D-Galactose (R07807, EC 3.2.1.23). Catalysed by beta-galactosidase: GLB1 (118850543).
(4) (Gal)1 (GlcNAc)2 (S)2 <=> (Gal)1 (GlcNAc)2 (S)1. G13073 + H2O <=> G13074 + Sulfate (R07808, EC 3.1.6.14). Catalysed by N-acetylglucosamine-6-sulfatase: GNS.
(5) (Gal)1 (GlcNAc)2 (S)1 <=> (Gal)1 (GlcNAc)1 (S)1. G13074 + H2O <=> G01391 + N-Acetyl-D-glucosamine (R07809, EC 3.2.1.52). Catalysed by hexosaminidase: HEXA (118828716), HEXB (118853482).
  Alternative to steps 4-5: (Gal)1 (GlcNAc)2 (S)2 <=> (Gal)1 (GlcNAc)1 (S)1. G13073 + H2O <=> G01391 + N-Acetyl-D-glucosamine 6-sulfate (R07810, EC 3.2.1.52). Catalysed by hexosaminidase: HEXA, HEXB.

## Reaction sequence 43 (genes listed for only part of it)
(1) GTP <=> Formamidopyrimidine nucleoside triphosphate. GTP + H2O <=> Formamidopyrimidine nucleoside triphosphate (R00428, EC 3.5.4.16). Catalysed by GTP cyclohydrolase IA: GCH1 (118841102).
(2) Formamidopyrimidine nucleoside triphosphate <=> 2,5-Diaminopyrimidine nucleoside triphosphate. Formamidopyrimidine nucleoside triphosphate + H2O <=> 2,5-Diaminopyrimidine nucleoside triphosphate + Formate (R05046, EC 3.5.4.16). Catalysed by GTP cyclohydrolase IA: GCH1.
(3) 2,5-Diaminopyrimidine nucleoside triphosphate <=> 2,5-Diamino-6-(5'-triphosphoryl-3',4'-trihydroxy-2'-oxopentyl)-amino-4-oxopyrimidine (R05048, EC 3.5.4.16). Catalysed by GTP cyclohydrolase IA: GCH1.
(4) 2,5-Diamino-6-(5'-triphosphoryl-3',4'-trihydroxy-2'-oxopentyl)-amino-4-oxopyrimidine <=> 7,8-Dihydroneopterin 3'-triphosphate. 7,8-Dihydroneopterin 3'-triphosphate + H2O <=> 2,5-Diamino-6-(5'-triphosphoryl-3',4'-trihydroxy-2'-oxopentyl)-amino-4-oxopyrimidine (R04639, EC 3.5.4.16). Catalysed by GTP cyclohydrolase IA: GCH1.
(5) 7,8-Dihydroneopterin 3'-triphosphate <=> 6-Pyruvoyltetrahydropterin. 7,8-Dihydroneopterin 3'-triphosphate <=> 6-Pyruvoyltetrahydropterin + Triphosphate (R04286, EC 4.2.3.12). Catalysed by 6-pyruvoyltetrahydropterin/6-carboxytetrahydropterin synthase: PTS (118837726).
(6) 6-Pyruvoyltetrahydropterin <=> Tetrahydrobiopterin. Reaction R08208. No gene is listed for this step.

## Reaction sequence 44
(1) GTP <=> (8S)-3',8-Cyclo-7,8-dihydroguanosine 5'-triphosphate. GTP + S-Adenosyl-L-methionine + Reduced acceptor <=> (8S)-3',8-Cyclo-7,8-dihydroguanosine 5'-triphosphate + 5'-Deoxyadenosine + L-Methionine + Acceptor (R09394, EC 4.1.99.22). Catalysed by GTP 3',8-cyclase / cyclic pyranopterin monophosphate synthase: MOCS1 (118856684).
(2) (8S)-3',8-Cyclo-7,8-dihydroguanosine 5'-triphosphate <=> Precursor Z. (8S)-3',8-Cyclo-7,8-dihydroguanosine 5'-triphosphate + H2O <=> Precursor Z + Diphosphate (R11372, EC 4.6.1.17). Catalysed by GTP 3',8-cyclase / cyclic pyranopterin monophosphate synthase: MOCS1.
(3) Precursor Z <=> Molybdopterin. Precursor Z + 2 Thiocarboxy-[sulfur-carrier protein] <=> Molybdopterin + 2 Sulfur-carrier protein (R09395, EC 2.8.1.12). Catalysed by molybdopterin synthase catalytic subunit: MOCS2 (118834485).
(4) Molybdopterin <=> Adenylated molybdopterin. ATP + Molybdopterin <=> Diphosphate + Adenylated molybdopterin (R09726, EC 2.7.7.75). Catalysed by gephyrin: GPHN (118859077).
(5) Adenylated molybdopterin <=> Molybdoenzyme molybdenum cofactor. Adenylated molybdopterin + Molybdate <=> Molybdoenzyme molybdenum cofactor + AMP + H2O (R09735, EC 2.10.1.1). Catalysed by gephyrin: GPHN.

## Reaction sequence 45
(1) GMP <=> Guanosine. GMP + H2O <=> Guanosine + Orthophosphate (R01227, EC 3.1.3.5). Catalysed by 5'-nucleotidase: NT5C2, NT5M, NT5C1A, NT5DC4, NT5C1B, 118843321, NT5C; 5'-nucleotidase: NT5E.
(2) Guanosine <=> Guanine. Guanosine + Orthophosphate <=> Guanine + alpha-D-Ribose 1-phosphate (R02147, EC 2.4.2.1). Catalysed by purine-nucleoside phosphorylase: PNP, 118828654; purine-nucleoside/S-methyl-5'-thioadenosine phosphorylase / adenosine deaminase: LACC1.
(3) Guanine <=> Xanthine. Guanine + H2O <=> Xanthine + Ammonia (R01676, EC 3.5.4.3). Catalysed by guanine deaminase: GDA (118830833).
(4) Xanthine <=> Urate. Reaction R02103 (XDH), as in step 7 of reaction sequence 12. Alternatively: Reaction R02107 (XDH), as in step 7 of reaction sequence 12.

## Reaction sequence 46
(1) L-Tyrosine <=> 3-Iodo-L-tyrosine. Hydroiodic acid + 3-Iodo-L-tyrosine <=> Iodine + L-Tyrosine (R03539, EC 1.11.1.8). Catalysed by thyroid peroxidase: TPO (118844045).
(2) 3-Iodo-L-tyrosine <=> 3,5-Diiodo-L-tyrosine. Hydroiodic acid + 3,5-Diiodo-L-tyrosine <=> 3-Iodo-L-tyrosine + Iodine (R03973, EC 1.11.1.8). Catalysed by thyroid peroxidase: TPO.
(3) 3,5-Diiodo-L-tyrosine <=> Triiodothyronine. 3-Iodo-L-tyrosine + 3,5-Diiodo-L-tyrosine + Hydrogen peroxide <=> Triiodothyronine + Dehydroalanine + 2 H2O (R03953, EC 1.11.1.8). Catalysed by thyroid peroxidase: TPO.
(4) From the product of step 2: 3,5-Diiodo-L-tyrosine <=> Thyroxine. 2 3,5-Diiodo-L-tyrosine + Hydrogen peroxide <=> Thyroxine + Dehydroalanine + 2 H2O (R03208, EC 1.11.1.8). Catalysed by thyroid peroxidase: TPO.

## Reaction sequence 47
(1) L-Methionine <=> S-Adenosyl-L-methionine. Reaction R00177 (MAT1A, MAT2A, MAT2B), as in step 1 of reaction sequence 14.
(2) S-Adenosyl-L-methionine <=> S-Adenosyl-L-homocysteine. S-Adenosyl-L-methionine + DNA cytosine <=> S-Adenosyl-L-homocysteine + 5-Methylcytosine in DNA (R04858, EC 2.1.1.37). Catalysed by DNA (cytosine-5)-methyltransferase 1: 118852268; DNA (cytosine-5)-methyltransferase 3: DNMT3A (118842931).
(3) S-Adenosyl-L-homocysteine <=> L-Homocysteine. S-Adenosyl-L-homocysteine + H2O <=> Adenosine + L-Homocysteine (R00192, EC 3.13.2.1). Catalysed by adenosylhomocysteinase: 118839420, AHCY (118843010), AHCYL2 (118850469), AHCYL1 (118856359).
(4) L-Serine + L-Homocysteine <=> L-Cystathionine. L-Serine + L-Homocysteine <=> L-Cystathionine + H2O (R01290, EC 4.2.1.22). Catalysed by cystathionine beta-synthase: CBS (118837872).

## Reaction sequence 48
(1) IMP <=> N6-(1,2-Dicarboxyethyl)-AMP. GTP + IMP + L-Aspartate <=> GDP + Orthophosphate + N6-(1,2-Dicarboxyethyl)-AMP (R01135, EC 6.3.4.4). Catalysed by adenylosuccinate synthase: ADSS1 (118843317), ADSS2 (118846544).
(2) N6-(1,2-Dicarboxyethyl)-AMP <=> AMP. N6-(1,2-Dicarboxyethyl)-AMP <=> Fumarate + AMP (R01083, EC 4.3.2.2). Catalysed by adenylosuccinate lyase: ADSL.
(3) AMP => ADP. ATP + AMP <=> 2 ADP (R00127, EC 2.7.4.3). Catalysed by adenylate kinase: 118832584, AK2 (118835313), AK7 (118841431), AK1 (118843374), AK8 (118844193), AK5 (118846290), AK4 (118847640); adenylate kinase: 118830071, 118831235, 118832810, 118842256, 118854150; adenylate/nucleoside-diphosphate kinase: AK9. Alternatively: Nucleoside triphosphate + AMP <=> NDP + ADP (R00333, EC 2.7.4.10). Catalysed by nucleoside-triphosphate--adenylate kinase: AK3 (118830974).
(4) ADP <=> ATP. ATP + NDP <=> ADP + Nucleoside triphosphate (R00331, EC 2.7.4.6). Catalysed by nucleoside-diphosphate kinase: NME3, NME4, 118832839, 118838578, 118838946, NME7, 118846419, NME1, NME6; adenylate/nucleoside-diphosphate kinase: AK9.

## Reaction sequence 49
(1) 1-Phosphatidyl-D-myo-inositol <=> 1-Phosphatidyl-1D-myo-inositol 4-phosphate. ATP + 1-Phosphatidyl-D-myo-inositol <=> ADP + 1-Phosphatidyl-1D-myo-inositol 4-phosphate (R03361, EC 2.7.1.67). Catalysed by phosphatidylinositol 4-kinase A: PI4KA (118849653); phosphatidylinositol 4-kinase type 2: PI4K2A (118828228), PI4K2B (118853571); phosphatidylinositol 4-kinase B: PI4KB (118856315).
(2) 1-Phosphatidyl-1D-myo-inositol 4-phosphate <=> 1-Phosphatidyl-D-myo-inositol 4,5-bisphosphate. ATP + 1-Phosphatidyl-1D-myo-inositol 4-phosphate <=> ADP + 1-Phosphatidyl-D-myo-inositol 4,5-bisphosphate (R03469, EC 2.7.1.68). Catalysed by 1-phosphatidylinositol-4-phosphate 5-kinase: PIP5K1B (118831766), PIP5K1C (118845834), 118857504; phosphatidylinositol-4-phosphate 5-kinase-like protein 1: PIP5KL1 (118842284).
(3) 1-Phosphatidyl-D-myo-inositol 4,5-bisphosphate <=> D-myo-Inositol 1,4,5-trisphosphate. 1-Phosphatidyl-D-myo-inositol 4,5-bisphosphate + H2O <=> D-myo-Inositol 1,4,5-trisphosphate + 1,2-Diacyl-sn-glycerol (R03435, EC 3.1.4.11). Catalysed by phosphatidylinositol phospholipase C, gamma-1: PLCG1 (118840765); phosphatidylinositol phospholipase C, delta: PLCD1 (118832114), PLCD3 (118846547), PLCD4 (118846598); phosphatidylinositol phospholipase C, beta: PLCB2 (118828622), PLCB1 (118841591), PLCB4 (118843823), PLCB3 (118853803); phosphatidylinositol phospholipase C, gamma-2: PLCG2 (118843532); phosphatidylinositol phospholipase C, epsilon: PLCE1 (118828110); phosphatidylinositol phospholipase C, zeta: PLCZ1 (118851125); phosphatidylinositol phospholipase C, eta: PLCH2 (118839738), PLCH1 (118846686).
(4) D-myo-Inositol 1,4,5-trisphosphate <=> 1D-myo-Inositol 1,3,4,5-tetrakisphosphate. ATP + D-myo-Inositol 1,4,5-trisphosphate <=> ADP + 1D-myo-Inositol 1,3,4,5-tetrakisphosphate (R03433, EC 2.7.1.127). Catalysed by 1D-myo-inositol-triphosphate 3-kinase: ITPKA (118827939), ITPKC (118835705), ITPKB (118847591).

## Reaction sequence 50
(1) 1D-myo-Inositol 1,3,4,5-tetrakisphosphate <=> 1D-myo-Inositol 1,3,4-trisphosphate. 1D-myo-Inositol 1,3,4,5-tetrakisphosphate + H2O <=> 1D-myo-Inositol 1,3,4-trisphosphate + Orthophosphate (R03430, EC 3.1.3.56). Catalysed by inositol polyphosphate 5-phosphatase INPP5A: INPP5A (118830052); inositol polyphosphate 5-phosphatase INPP5J/K: INPP5J (118830112), INPP5K (118858098).
(2) 1D-myo-Inositol 1,3,4-trisphosphate <=> D-myo-Inositol 3,4-bisphosphate. 1D-myo-Inositol 1,3,4-trisphosphate + H2O <=> D-myo-Inositol 3,4-bisphosphate + Orthophosphate (R03427, EC 3.1.3.57). Catalysed by inositol polyphosphate 1-phosphatase: INPP1 (118838327).
(3) D-myo-Inositol 3,4-bisphosphate <=> 1D-myo-Inositol 3-phosphate. D-myo-Inositol 3,4-bisphosphate + H2O <=> 1D-myo-Inositol 3-phosphate + Orthophosphate (R04372, EC 3.1.3.66). Catalysed by inositol polyphosphate-4-phosphatase: INPP4A (118840191), INPP4B (118853270).
(4) 1D-myo-Inositol 3-phosphate <=> myo-Inositol. 1D-myo-Inositol 3-phosphate + H2O <=> myo-Inositol + Orthophosphate (R01187, EC 3.1.3.25). Catalysed by myo-inositol-1(or 4)-monophosphatase: IMPA1 (118833628), IMPA2 (118843356).

## Reaction sequence 51
(1) [Protein]-L-serine <=> (Xyl)1 (Ser)1. UDP-D-xylose + [Protein]-L-serine <=> UDP + G00154 (R05925, EC 2.4.2.26). Catalysed by protein xylosyltransferase: XYLT1 (118834263), XYLT2 (118849069).
(2) (Xyl)1 (Ser)1 <=> (Gal)1 (Xyl)1 (Ser)1. UDP-D-galactose + G00154 <=> UDP + G00155 (R05926, EC 2.4.1.133). Catalysed by xylosylprotein 4-beta-galactosyltransferase: B4GALT7 (118840864).
(3) (Gal)1 (Xyl)1 (Ser)1 <=> (Gal)2 (Xyl)1 (Ser)1. UDP-D-galactose + G00155 <=> UDP + G00156 (R05927, EC 2.4.1.134). Catalysed by galactosylxylosylprotein 3-beta-galactosyltransferase: B3GALT6 (118837980).
(4) (Gal)2 (Xyl)1 (Ser)1 <=> (Gal)2 (GlcA)1 (Xyl)1 (Ser)1. UDP-D-glucuronate + G00156 <=> UDP + G00157 (R05928, EC 2.4.1.135). Catalysed by galactosylgalactosylxylosylprotein 3-beta-glucuronosyltransferase 3: B3GAT3 (118855543).

## Reaction sequence 52
(1) L-Tryptophan <=> 5-Hydroxy-L-tryptophan. Tetrahydrobiopterin + L-Tryptophan + Oxygen <=> 5-Hydroxy-L-tryptophan + Dihydrobiopterin + H2O (R01814, EC 1.14.16.4). Catalysed by tryptophan 5-monooxygenase: TPH2 (118851764), TPH1 (118854195).
(2) 5-Hydroxy-L-tryptophan <=> Serotonin. 5-Hydroxy-L-tryptophan <=> Serotonin + CO2 (R02701, EC 4.1.1.28). Catalysed by aromatic-L-amino-acid/L-tryptophan decarboxylase: DDC (118831896).
(3) Serotonin <=> N-Acetylserotonin. Acetyl-CoA + Serotonin <=> CoA + N-Acetylserotonin (R02911, EC 2.3.1.87). Catalysed by arylalkylamine N-acetyltransferase: AANAT (118849055).
(4) N-Acetylserotonin <=> Melatonin. S-Adenosyl-L-methionine + N-Acetylserotonin <=> S-Adenosyl-L-homocysteine + Melatonin (R03130, EC 2.1.1.4). Catalysed by acetylserotonin O-methyltransferase: ASMT (118840246).

## Reaction sequence 53
(1) L-Tyrosine <=> 3,4-Dihydroxy-L-phenylalanine. L-Tyrosine + Oxygen <=> 3,4-Dihydroxy-L-phenylalanine + H2O (R00731, EC 1.14.18.1). Catalysed by tyrosinase: TYR (118838649).
(2) 3,4-Dihydroxy-L-phenylalanine <=> Dopamine. 3,4-Dihydroxy-L-phenylalanine <=> Dopamine + CO2 (R02080, EC 4.1.1.28). Catalysed by aromatic-L-amino-acid/L-tryptophan decarboxylase: DDC.
(3) Dopamine <=> L-Noradrenaline. Dopamine + 2 Ascorbate + Oxygen <=> L-Noradrenaline + 2 Monodehydroascorbate + H2O (R02535, EC 1.14.17.1). Catalysed by dopamine beta-monooxygenase: DBH (118844572).
(4) L-Noradrenaline <=> L-Adrenaline. S-Adenosyl-L-methionine + L-Noradrenaline <=> S-Adenosyl-L-homocysteine + L-Adrenaline (R02533, EC 2.1.1.28). Catalysed by phenylethanolamine N-methyltransferase: PNMT (118845579).

## Reaction sequence 54 (genes listed for only part of it)
(1) L-Histidine <=> Urocanate. L-Histidine <=> Urocanate + Ammonia (R01168, EC 4.3.1.3). Catalysed by histidine ammonia-lyase: HAL (118852282).
(2) Urocanate <=> 4-Imidazolone-5-propanoate. 4-Imidazolone-5-propanoate <=> Urocanate + H2O (R02914, EC 4.2.1.49). Catalysed by urocanate hydratase: UROC1 (118831680).
(3) 4-Imidazolone-5-propanoate <=> N-Formimino-L-glutamate. 4-Imidazolone-5-propanoate + H2O <=> N-Formimino-L-glutamate (R02288, EC 3.5.2.7). Catalysed by imidazolonepropionase: AMDHD1 (118852204).
(4) N-Formimino-L-glutamate <=> N-Formyl-L-glutamate. Reaction R02286. No gene is listed for this step.
(5) N-Formyl-L-glutamate <=> L-Glutamate. Reaction R00525. No gene is listed for this step.
  Alternative to steps 4-5: N-Formimino-L-glutamate <=> L-Glutamate. 5-Formiminotetrahydrofolate + L-Glutamate <=> Tetrahydrofolate + N-Formimino-L-glutamate (R02287, EC 2.1.2.5). Catalysed by glutamate formiminotransferase / formiminotetrahydrofolate cyclodeaminase: FTCD (118858772).

## Reaction sequence 55 (genes listed for only part of it)
(1) D-Fructose 6-phosphate + D-Glyceraldehyde 3-phosphate <=> D-Erythrose 4-phosphate + D-Xylulose 5-phosphate (R01067, EC 2.2.1.1). Catalysed by transketolase: TKTL1 (118833043).
(2) D-Erythrose 4-phosphate + D-Fructose 6-phosphate <=> Sedoheptulose 7-phosphate + D-Glyceraldehyde 3-phosphate. Sedoheptulose 7-phosphate + D-Glyceraldehyde 3-phosphate <=> D-Erythrose 4-phosphate + D-Fructose 6-phosphate (R08575, EC 2.2.1.2). Catalysed by transaldolase: TALDO1 (118854453).
(3) Sedoheptulose 7-phosphate + D-Glyceraldehyde 3-phosphate <=> D-Ribose 5-phosphate + D-Xylulose 5-phosphate (R01641, EC 2.2.1.1). Catalysed by transketolase: TKTL1.
(4) D-Xylulose 5-phosphate <=> D-Ribulose 5-phosphate. D-Ribulose 5-phosphate <=> D-Xylulose 5-phosphate (R01529, EC 5.1.3.1). Catalysed by ribulose-phosphate 3-epimerase: RPE (118845308), 118853915.
(5) D-Ribulose 5-phosphate <=> D-Ribose 5-phosphate. Reaction R01056. No gene is listed for this step.

## Reaction sequence 56
(1) Glycine + Lipoylprotein <=> [Protein]-S8-aminomethyldihydrolipoyllysine + CO2 (R03425, EC 1.4.4.2). Catalysed by glycine cleavage system P protein (glycine dehydrogenase): GLDC (118830774).
(2) [Protein]-S8-aminomethyldihydrolipoyllysine + Tetrahydrofolate <=> Dihydrolipoylprotein + 5,10-Methylenetetrahydrofolate + Ammonia (R04125, EC 2.1.2.10). Catalysed by glycine cleavage system T protein (aminomethyltransferase): AMT (118830624).
(3) Dihydrolipoylprotein <=> Lipoylprotein. Dihydrolipoylprotein + NAD+ <=> Lipoylprotein + NADH + H+ (R03815, EC 1.8.1.4). Catalysed by dihydrolipoyl dehydrogenase: DLD.
(4) From the substrate of step 2: Glycine + Tetrahydrofolate <=> Ammonia + 5,10-Methylenetetrahydrofolate. Glycine + Tetrahydrofolate + NAD+ <=> 5,10-Methylenetetrahydrofolate + Ammonia + CO2 + NADH + H+ (R01221, EC 1.4.1.27). Catalysed by glycine cleavage system P protein (glycine dehydrogenase): GLDC; dihydrolipoyl dehydrogenase: DLD; glycine cleavage system T protein (aminomethyltransferase): AMT; glycine cleavage system H protein: 118834798, 118838383, 118842252, 118849985, 118857700.

## Reaction sequence 57
(1) D-Galactose <=> alpha-D-Galactose (R10619, EC 5.1.3.3). Catalysed by aldose 1-epimerase: GALM (118844104).
(2) alpha-D-Galactose <=> alpha-D-Galactose 1-phosphate. ATP + alpha-D-Galactose <=> ADP + alpha-D-Galactose 1-phosphate (R01092, EC 2.7.1.6). Catalysed by galactokinase: GALK1 (118847518).
(3) alpha-D-Galactose 1-phosphate + UDP-glucose <=> UDP-alpha-D-galactose + D-Glucose 1-phosphate. UDP-glucose + alpha-D-Galactose 1-phosphate <=> D-Glucose 1-phosphate + UDP-alpha-D-galactose (R00955, EC 2.7.7.12). Catalysed by UDPglucose--hexose-1-phosphate uridylyltransferase: GALT (118830571).
(4) UDP-alpha-D-galactose <=> UDP-glucose. UDP-glucose <=> UDP-alpha-D-galactose (R00291, EC 5.1.3.2). Catalysed by UDP-glucose 4-epimerase: GALE (118835592).

## Reaction sequence 58
(1) N-Acylsphingosine <=> Galactosylceramide. UDP-alpha-D-galactose + N-Acylsphingosine <=> UDP + Galactosylceramide (R01500, EC 2.4.1.47). Catalysed by ceramide galactosyltransferase: UGT8 (118852811).
(2) Galactosylceramide <=> Sulfatide. 3'-Phosphoadenylyl sulfate + Galactosylceramide <=> Adenosine 3',5'-bisphosphate + Sulfatide (R04017, EC 2.8.2.11). Catalysed by galactosylceramide sulfotransferase: 118834601.
(3) New starting compound: 1-Alkyl-2-acylglycerol <=> Galactosyl-1-alkyl-2-acylglycerol. 1-Alkyl-2-acylglycerol + UDP-alpha-D-galactose <=> Galactosyl-1-alkyl-2-acylglycerol + UDP (R10804, EC 2.4.1.47). Catalysed by ceramide galactosyltransferase: UGT8.
(4) Galactosyl-1-alkyl-2-acylglycerol <=> Seminolipid. 3'-Phosphoadenylyl sulfate + Galactosyl-1-alkyl-2-acylglycerol <=> Adenosine 3',5'-bisphosphate + Seminolipid (R10805, EC 2.8.2.11). Catalysed by galactosylceramide sulfotransferase: 118834601.

## Reaction sequence 59 (genes listed for only part of it)
(1) Dermatan sulfate <=> (GalNAc)2 (GlcA)1 (LIdoA)1 (S)3. Reaction R07820. No gene is listed for this step.
(2) (GalNAc)2 (GlcA)1 (LIdoA)1 (S)3 <=> (GalNAc)2 (GlcA)1 (LIdoA)1 (S)2. G13041 + H2O <=> G13042 + Sulfate (R07821, EC 3.1.6.13). Catalysed by iduronate 2-sulfatase: IDS.
(3) (GalNAc)2 (GlcA)1 (LIdoA)1 (S)2 <=> (GalNAc)2 (GlcA)1 (S)2. G13042 + H2O <=> G12336 + L-Iduronic acid (R07822, EC 3.2.1.76). Catalysed by L-iduronidase: IDUA.
(4) (GalNAc)2 (GlcA)1 (S)2 <=> (GalNAc)2 (GlcA)1 (S)1. G12336 + H2O <=> G13043 + Sulfate (R07823, EC 3.1.6.12). Catalysed by arylsulfatase B: ARSB (118857411).
(5) (GalNAc)2 (GlcA)1 (S)1 <=> DWA-2. G13043 + H2O <=> DWA-2 + N-Acetylgalactosamine (R07824, EC 3.2.1.35). Catalysed by hyaluronoglucosaminidase: HYAL3 (118831288), 118831591, SPAM1 (118849752).

## Reaction sequence 60
(1) Acetyl-CoA <=> Malonyl-CoA. ATP + Acetyl-CoA + HCO3- <=> ADP + Orthophosphate + Malonyl-CoA (R00742, EC 6.4.1.2). Catalysed by acetyl-CoA carboxylase / biotin carboxylase 2: ACACB (118857445); acetyl-CoA carboxylase / biotin carboxylase 1: ACACA (118845422).
(2) Malonyl-CoA <=> Malonyl-[acyl-carrier protein]. Malonyl-CoA + Acyl-carrier protein <=> CoA + Malonyl-[acyl-carrier protein] (R01626, EC 2.3.1.39, 2.3.1.85). Catalysed by [acyl-carrier-protein] S-malonyltransferase: MCAT (118851601); fatty acid synthase, animal type: FASN.
(3) From the substrate of step 1: Acetyl-CoA <=> Acetyl-[acyl-carrier protein]. Acetyl-CoA + Acyl-carrier protein <=> CoA + Acetyl-[acyl-carrier protein] (R01624, EC 2.3.1.85). Catalysed by fatty acid synthase, animal type: FASN.
(4) Acetyl-[acyl-carrier protein] + Malonyl-[acyl-carrier protein] <=> Acetoacetyl-[acp]. Reaction R04355 (FASN, OXSM), as in step 1 of reaction sequence 1.

## Reaction sequence 61
(1) sn-Glycerol 3-phosphate <=> 1-Acyl-sn-glycerol 3-phosphate. sn-Glycerol 3-phosphate + Acyl-CoA <=> 1-Acyl-sn-glycerol 3-phosphate + CoA (R00851, EC 2.3.1.15). Catalysed by glycerol-3-phosphate O-acyltransferase 1/2: GPAM (118828679), GPAT2 (118844160); glycerol-3-phosphate O-acyltransferase 3/4: GPAT4 (118843382), GPAT3 (118853938).
(2) 1-Acyl-sn-glycerol 3-phosphate <=> Phosphatidate. Phosphatidate + CoA <=> 1-Acyl-sn-glycerol 3-phosphate + Acyl-CoA (R02241, EC 2.3.1.51). Catalysed by lysophosphatidate acyltransferase: 118828360, AGPAT2 (118843048), AGPAT1 (118856187); lysocardiolipin and lysophospholipid acyltransferase: LCLAT1 (118841547); lysophospholipid acyltransferase 1/2: MBOAT1 (118833476), MBOAT2 (118845051); lysophosphatidic acid acyltransferase / lysophosphatidylinositol acyltransferase: AGPAT3 (118838560), 118850823, 118850825, AGPAT4 (118858813); lysophosphatidiate acyltransferase: AGPAT5 (118842938).
(3) Phosphatidate <=> 1,2-Diacyl-sn-glycerol. Phosphatidate + H2O <=> 1,2-Diacyl-sn-glycerol + Orthophosphate (R02239, EC 3.1.3.4). Catalysed by phospholipid phosphatase: PLPP3 (118846065), PLPP1 (118851412), PLPP2 (118852682); phosphatidate phosphatase LPIN: LPIN1 (118841376), LPIN2 (118842226), LPIN3 (118843378).
(4) 1,2-Diacyl-sn-glycerol <=> Triacylglycerol. Triacylglycerol + CoA <=> 1,2-Diacyl-sn-glycerol + Acyl-CoA (R02251, EC 2.3.1.20). Catalysed by diacylglycerol O-acyltransferase 1: DGAT1 (118854316); diacylglycerol O-acyltransferase 2: DGAT2 (118836122); 2-acylglycerol O-acyltransferase 3: MOGAT3 (118855915).

## Reaction sequence 62
(1) D-Fructose 6-phosphate <=> D-Glucosamine 6-phosphate. L-Glutamine + D-Fructose 6-phosphate <=> L-Glutamate + D-Glucosamine 6-phosphate (R00768, EC 2.6.1.16). Catalysed by glutamine---fructose-6-phosphate transaminase (isomerizing): GFPT2 (118840723), GFPT1 (118842965).
(2) D-Glucosamine 6-phosphate <=> N-Acetyl-D-glucosamine 6-phosphate. Acetyl-CoA + D-Glucosamine 6-phosphate <=> CoA + N-Acetyl-D-glucosamine 6-phosphate (R02058, EC 2.3.1.4). Catalysed by glucosamine-phosphate N-acetyltransferase: GNPNAT1 (118841097).
(3) N-Acetyl-D-glucosamine 6-phosphate <=> N-Acetyl-alpha-D-glucosamine 1-phosphate (R08193, EC 5.4.2.3). Catalysed by phosphoacetylglucosamine mutase: PGM3 (118856679).
(4) N-Acetyl-alpha-D-glucosamine 1-phosphate <=> UDP-N-acetyl-alpha-D-glucosamine. UTP + N-Acetyl-alpha-D-glucosamine 1-phosphate <=> Diphosphate + UDP-N-acetyl-alpha-D-glucosamine (R00416, EC 2.7.7.23). Catalysed by UDP-N-acetylglucosamine/UDP-N-acetylgalactosamine diphosphorylase: UAP1L1 (118843312), UAP1 (118847856).

## Reaction sequence 63
(1) L-Ornithine <=> L-Glutamate 5-semialdehyde. L-Ornithine + 2-Oxoglutarate <=> L-Glutamate 5-semialdehyde + L-Glutamate (R00667, EC 2.6.1.13). Catalysed by ornithine--oxo-acid transaminase: OAT (118830114).
(2) L-Glutamate 5-semialdehyde <=> (S)-1-Pyrroline-5-carboxylate. L-Glutamate 5-semialdehyde <=> (S)-1-Pyrroline-5-carboxylate + H2O (R03314). Non-enzymatic.

The pathway described above: Metabolic pathways - Trichosurus vulpecula (common brushtail)
KEGG pathway tvp01100
